Path2Models BMID000000140297: Phenylalanine, tyrosine and tryptophan biosynthesis
Organism: Oligotropha carboxidovorans (strain ATCC 49405 / DSM 1227 / OM5)
31 reactions and 35 genes.
The model assigns no subsystems; reactions are grouped by the KEGG pathway of their KEGG reaction, so a group may be only a fragment of its pathway. Arrows are two-way because the pipeline did not curate directions.

reaction | equation | compartment | EC | gene rule | PMID
L-serine hydro-lyase [adding 1-C-(indol-3-yl)glycerol 3-phosphate; L-tryptophan and glyceraldehyde-3-phosphate-forming] | H2O + D-glyceraldehyde 3-phosphate + L-tryptophan zwitterion <-> L-serine + (1S,2R)-1-C-(indol-3-yl)glycerol 3-phosphate(2-) | intracellular | 4.2.1.20 | OCAR_4477 or OCAR_4478 or MetaCyc_GJPZ_56_MONOMER or MetaCyc_GJPZ_57_MONOMER | -
(1S,2R)-1-C-(indol-3-yl)glycerol 3-phosphate D-glyceraldehyde-3-phosphate-lyase | indole + D-glyceraldehyde 3-phosphate <-> (1S,2R)-1-C-(indol-3-yl)glycerol 3-phosphate(2-) | intracellular | 4.1.2.8, 4.2.1.20 | OCAR_4478 or MetaCyc_GJPZ_56_MONOMER or MetaCyc_GJPZ_57_MONOMER | -
1-(2-Carboxyphenylamino)-1-deoxy-D-ribulose-5-phosphate carboxy-lyase(cyclizing) | H(+) + 1-(2-carboxylatophenylamino)-1-deoxy-D-ribulose 5-phosphate(3-) <-> CO(2) + H2O + (1S,2R)-1-C-(indol-3-yl)glycerol 3-phosphate(2-) | intracellular | 4.1.1.48 | OCAR_6305 or MetaCyc_GJPZ_1729_MONOMER | -
prephenate hydro-lyase (decarboxylating; phenylpyruvate-forming) | H(+) + prephenate <-> CO(2) + H2O + keto-phenylpyruvate | intracellular | 1.3.1.12, 4.2.1.51, 4.2.1.91 | OCAR_7436 or MetaCyc_GJPZ_696_MONOMER | -
L-arogenate hydro-lyase (decarboxylating; L-phenylalanine-forming) | H(+) + L-arogenate(1-) <-> CO(2) + H2O + L-phenylalanine | intracellular | 4.2.1.51, 4.2.1.91 | OCAR_7436 | -
Prephenate:NAD+ oxidoreductase(decarboxylating) | prephenate + NAD(+) <-> NADH(2-) + CO(2) + 3-(4-hydroxyphenyl)pyruvate | intracellular | 1.3.1.12, 1.3.1.43, 1.3.1.52 | OCAR_4772 or MetaCyc_GJPZ_3178_MONOMER | -
L-tyrosine:2-oxoglutarate aminotransferase | 2-oxoglutarate + L-tyrosine zwitterion <-> 3-(4-hydroxyphenyl)pyruvate + L-glutamate | intracellular | 2.6.1.1, 2.6.1.5, 2.6.1.57, 2.6.1.9 | OCAR_7173 or OCAR_4773 | -
Prephenate:NADP+ oxidoreductase(decarboxylating) | CO(2) + 3-(4-hydroxyphenyl)pyruvate + NADPH <-> NADP(+) + prephenate | intracellular | 1.3.1.13, 1.3.1.43 | OCAR_4772 | -
Shikimate:NADP+ 3-oxidoreductase | H(+) + NADPH + 3-Dehydroshikimate <-> NADP(+) + shikimate | intracellular | 1.1.1.25, 1.1.1.282 | OCAR_7169 or MetaCyc_GJPZ_940_MONOMER | -
L-arogenate:NADP+ oxidoreductase | CO(2) + NADPH + L-tyrosine zwitterion <-> NADP(+) + L-arogenate(1-) | intracellular | 1.3.1.43, 1.3.1.78, 1.3.1.79 | OCAR_4772 | -
L-arogenate:NAD+ oxidoreductase | NADH(2-) + CO(2) + L-tyrosine zwitterion <-> L-arogenate(1-) + NAD(+) | intracellular | 1.3.1.43, 1.3.1.79 | OCAR_4772 | -
L-phenylalanine:NAD+ oxidoreductase (deaminating) | H2O + NAD(+) + L-phenylalanine <-> H(+) + NADH(2-) + NH4(+) + keto-phenylpyruvate | intracellular | 1.4.1.20, 1.4.1.9 | OCAR_4773 or OCAR_7173 | -
shikimate:NAD+ 3-oxidoreductase | H(+) + NADH(2-) + 3-Dehydroshikimate <-> shikimate + NAD(+) | intracellular | 1.1.1.-, 1.1.1.25, 1.1.1.282 | OCAR_7169 | -
ATP:shikimate 3-phosphotransferase | H(+) + 3-phosphoshikimate + ADP <-> ATP + shikimate | intracellular | 2.7.1.71 | OCAR_4076 or MetaCyc_GJPZ_433_MONOMER | -
Shikimate:pyrroloquinoline-quinone 3-oxidoreductase | 3-Dehydroshikimate + pyrroloquinoline quinol(3-) <-> pyrroloquinoline quinone + shikimate | intracellular | 1.1.5.8, 1.1.99.25 | OCAR_7169 | -
chorismate pyruvate-lyase (amino-accepting; anthranilate-forming) | H(+) + anthranilate + H2O + pyruvate <-> NH4(+) + chorismate(2-) | intracellular | 4.1.3.27 | OCAR_6993 | -
5-O-(1-Carboxyvinyl)-3-phosphoshikimate phosphate-lyase (chorismate-forming) | chorismate(2-) + phosphate <-> 5-O-(1-carboxylatovinyl)-3-phosphonatoshikimate | intracellular | 4.2.3.5 | OCAR_6901 or MetaCyc_GJPZ_1182_MONOMER | -
Phosphoenolpyruvate:3-phosphoshikimate 5-O-(1-carboxyvinyl)-transferase | 3-phosphoshikimate + phosphoenolpyruvate <-> 5-O-(1-carboxylatovinyl)-3-phosphonatoshikimate + phosphate | intracellular | 2.5.1.19 | OCAR_4467 or MetaCyc_GJPZ_66_MONOMER | -
Chorismate pyruvate-lyase (amino-accepting) | H(+) + anthranilate + pyruvate + L-glutamate <-> chorismate(2-) + L-glutamine zwitterion | intracellular | 4.1.3.27 | OCAR_6993 or MetaCyc_GJPZ_1097_MONOMER | -
Chorismate pyruvatemutase | chorismate(2-) <-> prephenate | intracellular | 5.4.99.5 | MetaCyc_GJPZ_2213_MONOMER | -
L-Phenylalanine:oxygen oxidoreductase (deaminating) | H2O + dioxygen + L-phenylalanine <-> NH4(+) + keto-phenylpyruvate + hydrogen peroxide | intracellular | 1.4.3.2 | OCAR_4773 or OCAR_7173 | -
L-Tyrosine:oxygen oxidoreductase (deaminating) | H(+) + H2O + dioxygen + L-tyrosine zwitterion <-> H(+) + NH4(+) + 3-(4-hydroxyphenyl)pyruvate + hydrogen peroxide | intracellular | 1.4.3.2 | OCAR_4773 or OCAR_7173 | -
L-tyrosine:pyruvate aminotransferase | pyruvate + L-tyrosine zwitterion <-> 3-(4-hydroxyphenyl)pyruvate + L-alanine zwitterion | intracellular | 2.6.1.58 | OCAR_4773 or OCAR_7173 | -
L-phenylalanine:pyruvate aminotransferase | pyruvate + L-phenylalanine <-> keto-phenylpyruvate + L-alanine zwitterion | intracellular | 2.6.1.58 | OCAR_4773 or OCAR_7173 | -
L-Phenylalanine:2-oxoglutarate aminotransferase | 2-oxoglutarate + L-phenylalanine <-> keto-phenylpyruvate + L-glutamate | intracellular | 2.6.1.1, 2.6.1.24, 2.6.1.42, 2.6.1.5, 2.6.1.57, 2.6.1.58, 2.6.1.60, 2.6.1.7, 2.6.1.9 | OCAR_4773 or OCAR_7173 or MetaCyc_GJPZ_936_MONOMER or MetaCyc_GJPZ_2040_MONOMER | -
L-serine hydro-lyase (adding indole; L-tryptophan-forming) | H2O + L-tryptophan zwitterion <-> indole + L-serine | intracellular | 4.2.1.122, 4.2.1.20 | OCAR_4477 or OCAR_4478 or MetaCyc_GJPZ_56_MONOMER or MetaCyc_GJPZ_57_MONOMER | -
Phosphoenolpyruvate:D-erythrose-4-phosphate C-(1-carboxyvinyl)transferase (phosphate hydrolysing, 2-carboxy-2-oxoethyl-forming) | H2O + D-erythrose 4-phosphate(2-) + phosphoenolpyruvate <-> 7-phospho-2-dehydro-3-deoxy-D-arabino-heptonate + phosphate | intracellular | 2.5.1.54, 4.1.2.15 | OCAR_6523 or MetaCyc_GJPZ_1536_MONOMER | -
2-Dehydro-3-deoxy-D-arabino-heptonate 7-phosphate phosphate-lyase (cyclyzing) | (-)-3-dehydroquinate + phosphate <-> 7-phospho-2-dehydro-3-deoxy-D-arabino-heptonate | intracellular | 4.2.3.4, 4.6.1.3 | OCAR_4075 or MetaCyc_GJPZ_434_MONOMER | -
N-(5-Phospho-D-ribosyl)anthranilate:pyrophosphate phosphoribosyl-transferase | anthranilate + 5-phosphoribosyl diphosphate <-> diphosphate(3-) + N-(5-phosphonato-beta-D-ribosyl)anthranilate | intracellular | 2.4.2.18 | OCAR_6304 or MetaCyc_GJPZ_1730_MONOMER | -
N-(5-Phospho-beta-D-ribosyl)anthranilate ketol-isomerase | N-(5-phosphonato-beta-D-ribosyl)anthranilate <-> 1-(2-carboxylatophenylamino)-1-deoxy-D-ribulose 5-phosphate(3-) | intracellular | 5.3.1.24 | OCAR_4476 or MetaCyc_GJPZ_58_MONOMER | -
3-Dehydroquinate hydro-lyase | H2O + 3-Dehydroshikimate <-> (-)-3-dehydroquinate | intracellular | 4.2.1.10 | OCAR_5981 or MetaCyc_GJPZ_2043_MONOMER | -